AGORA2 Escherichia coli EC1848: Taurine and hypotaurine metabolism
Organism: Escherichia coli EC1848
3 reactions and 7 genes.

- L-cysteate(1-) + H+ -> CO2 + Taurine in the cytosol. 3-Sulfoalanine Carboxy-Lyase (EC 4.1.1.15, 4.1.1.29), encoded by WP_000978640.1 or WP_001295380.1. Rhea 25224; KEGG R01682; MetaNetX MNXR101032.
- L-arginine + Taurine <-> Ornithine + Taurocyamine in the cytosol. L-arginine:taurine amidinotransferase, encoded by BC05_RS19660 or BC05_RS08915 or BC05_RS01565 or BC05_RS23950.
- H2O + Hypotaurine + NAD+ <-> H+ + NADH + Taurine in the cytosol. Hypotaurine:NAD+ Oxidoreductase, encoded by WP_000160811.1. MetaNetX MNXR105333.